Atrazine degradation - Acetobacter pasteurianus IFO 3283-26
KEGG pathway apx00791
Organism: Acetobacter pasteurianus IFO 3283-26 (Prokaryotes > Bacteria > Alphaproteobacteria > Acetobacter)
Derived from the reference map by orthology, which does not show that the pathway is active here.
Only part of this genome's gene assignments is listed here.
Class: Metabolism > Xenobiotics biodegradation and metabolism

Reactions
- Urea => CO2. Urea + H2O <=> CO2 + 2 Ammonia (R00131, EC 3.5.1.5). Catalysed by urease subunit alpha: APA26_23440; urease subunit beta: APA26_23450; urease subunit gamma: APA26_23460.
- Urea => Urea-1-carboxylate. ATP + Urea + HCO3- <=> ADP + Orthophosphate + Urea-1-carboxylate (R00774, EC 6.3.4.6). Catalysed by urea/guanidine carboxylase: APA26_13990.
- Urea-1-carboxylate => CO2. Urea-1-carboxylate + H2O <=> 2 CO2 + 2 Ammonia (R00005, EC 3.5.1.54). Catalysed by allophanate hydrolase: APA26_14000.
- Urea => HCO3-. Urea + 2 H2O <=> HCO3- + 2 Ammonia (R13420, EC 3.5.1.5). Catalysed by urease subunit alpha: APA26_23440; urease subunit beta: APA26_23450; urease subunit gamma: APA26_23460.
- ATP + Guanidine + HCO3- <=> ADP + Orthophosphate + Carboxyguanidine (R13626, EC 6.3.4.26). Catalysed by urea/guanidine carboxylase: APA26_13990.
- Carboxyguanidine + H2O <=> Urea-1-carboxylate + Ammonia (R13628, EC 3.5.1.140). Catalysed by carboxyguanidine deiminase: APA26_13970.
